# Cardiolipin Biosynthesis CL(18:1(11Z)/16:1(9Z)/18:1(9Z)/18:0) (SMP0093938, PW094959)

Organism: Rattus norvegicus
Category: Metabolic

## Description
Cardiolipin (CL) is an important component of the inner mitochondrial membrane where it constitutes about 20% of the total lipid composition. It is essential for the optimal function of numerous enzymes that are involved in mitochondrial energy metabolism (Wikipedia). Cardiolipin biosynthesis occurs mainly in the mitochondria, but there also exists an alternative synthesis route for CDP-diacylglycerol that takes place in the endoplasmic reticulum. This second route may supplement this pathway. All membrane-localized enzymes are coloured dark green in the image. First, dihydroxyacetone phosphate (or glycerone phosphate) from glycolysis is used by the cytosolic enzyme glycerol-3-phosphate dehydrogenase [NAD(+)] to synthesize sn-glycerol 3-phosphate. Second, the mitochondrial outer membrane enzyme glycerol-3-phosphate acyltransferase esterifies an acyl-group to the sn-1 position of sn-glycerol 3-phosphate to form 1-acyl-sn-glycerol 3-phosphate (lysophosphatidic acid or LPA). Third, the enzyme 1-acyl-sn-glycerol-3-phosphate acyltransferase converts LPA into phosphatidic acid (PA or 1,2-diacyl-sn-glycerol 3-phosphate) by esterifying an acyl-group to the sn-2 position of the glycerol backbone. PA is then transferred to the inner mitochondrial membrane to continue cardiolipin synthesis. Fourth, magnesium-dependent phosphatidate cytidylyltransferase catalyzes the conversion of PA into CDP-diacylglycerol. Fifth, CDP-diacylglycerol--glycerol-3-phosphate 3-phosphatidyltransferase synthesizes phosphatidylglycerophosphate (PGP). Sixth, phosphatidylglycerophosphatase and protein-tyrosine phosphatase dephosphorylates PGP to form phosphatidylglycerol (PG). Last, cardiolipin synthase catalyzes the synthesis of cardiolipin by transferring a phosphatidyl group from a second CDP-diacylglycerol to PG. It requires a divalent metal cation cofactor.

## Reactions
1. NADH + Dihydroxyacetone phosphate + Hydrogen Ion => NAD + Glycerol 3-phosphate; catalyst: Glycerol-3-phosphate dehydrogenase [NAD(+)], cytoplasmic (Gpd1l)
2. Glycerol 3-phosphate + cis-Vaccenoyl-CoA => Coenzyme A + LPA(18:1(11Z)/0:0); catalyst: Glycerol-3-phosphate acyltransferase 2, mitochondrial (Gpat2)
3. Palmitoleyl-CoA + LPA(18:1(11Z)/0:0) => Coenzyme A + PA(18:1(11Z)/16:1(9Z)); catalyst: 1-acylglycerol-3-phosphate O-acyltransferase 1
4. Transport: PA(18:1(11Z)/16:1(9Z)) [Mitochondrial Outer Membrane] => PA(18:1(11Z)/16:1(9Z)) [Mitochondrial Inner Membrane]
5. Cytidine triphosphate + PA(18:1(11Z)/16:1(9Z)) => CDP-DG(18:1(11Z)/16:1(9Z)) + Pyrophosphate; catalyst: Phosphatidate cytidylyltransferase (Cds2); EC 2.7.7.41
6. CDP-DG(18:1(11Z)/16:1(9Z)) + Glycerol 3-phosphate => Cytidine monophosphate + PGP(18:1(11Z)/16:1(9Z)); catalyst: CDP-diacylglycerol--glycerol-3-phosphate 3-phosphatidyltransferase (Pgs1); EC 2.7.8.5
7. Water + PGP(18:1(11Z)/16:1(9Z)) => PG(18:1(11Z)/16:1(9Z)) + Phosphate; catalyst: Phosphatidylglycerophosphatase and protein-tyrosine phosphatase 1 (Ptpmt1)
8. PG(18:1(11Z)/16:1(9Z)) + CDP-DG(18:1(9Z)/18:0) => Cytidine monophosphate + CL(18:1(11Z)/16:1(9Z)/18:1(9Z)/18:0); catalyst: Cardiolipin synthase (CMP-forming) (Crls1)

## Linked pathways
Glycolysis via Dihydroxyacetone phosphate

## Proteins
Phosphatidate cytidylyltransferase (Cds2, G3V8W2); Phosphatidylglycerophosphatase and protein-tyrosine phosphatase 1 (Ptpmt1, G3V7B6); CDP-diacylglycerol--glycerol-3-phosphate 3-phosphatidyltransferase (Pgs1, D4A5W8); Cardiolipin synthase (CMP-forming) (Crls1, Q5U2V5); Glycerol-3-phosphate dehydrogenase [NAD(+)] (Gpd1l, D3ZAP9); Glycerol-3-phosphate acyltransferase 2, mitochondrial (Gpat2, D3ZI76); 1-acylglycerol-3-phosphate O-acyltransferase 1

## Metabolites
CDP-DG(18:1(11Z)/16:1(9Z)); CDP-DG(18:1(9Z)/18:0); CL(18:1(11Z)/16:1(9Z)/18:1(9Z)/18:0); Coenzyme A; Cytidine monophosphate; Cytidine triphosphate; Dihydroxyacetone phosphate; Glycerol 3-phosphate; Hydrogen Ion; LPA(18:1(11Z)/0:0); NAD; NADH; PA(18:1(11Z)/16:1(9Z)); PG(18:1(11Z)/16:1(9Z)); PGP(18:1(11Z)/16:1(9Z)); Palmitoleyl-CoA; Phosphate; Pyrophosphate; Water; cis-Vaccenoyl-CoA